Sulfur cycle - Lactococcus lactis subsp. lactis CV56
KEGG pathway llt01320
Organism: Lactococcus lactis subsp. lactis CV56 (Prokaryotes > Bacteria > Bacilli > Lactococcus)
Derived from the reference map by orthology, which does not show that the pathway is active here.
Class: Pathway map

Reactions:
Hydrogen sulfide => L-Cysteine. O-Acetyl-L-serine + Hydrogen sulfide <=> L-Cysteine + Acetate (R00897, EC 2.5.1.47). Catalysed by cysteine synthase: cysM (CVCAS_0449), cysK (CVCAS_0746).

Modules complete in this genome:
Cysteine biosynthesis, serine => cysteine (M00021)
